Cardiolipin Biosynthesis CL(i-13:0/i-21:0/i-15:0/i-14:0) (SMP0060011, PW060957)

Organism: Homo sapiens
Category: Disease

Summary:
Cardiolipin (CL) is an important component of the inner mitochondrial membrane where it constitutes about 20% of the total lipid composition. It is essential for the optimal function of numerous enzymes that are involved in mitochondrial energy metabolism. (Wikipedia) Cardiolipin biosynthesis occurs mainly in the mitochondria, but there also exists an alternative synthesis route for CDP-diacylglycerol that takes place in the endoplasmic reticulum. This second route may supplement this pathway. All membrane-localized enzymes are coloured dark green in the image. First, dihydroxyacetone phosphate (or glycerone phosphate) from glycolysis is used by the cytosolic enzyme glycerol-3-phosphate dehydrogenase [NAD(+)] to synthesize sn-glycerol 3-phosphate. Second, the mitochondrial outer membrane enzyme glycerol-3-phosphate acyltransferase esterifies an acyl-group to the sn-1 position of sn-glycerol 3-phosphate to form 1-acyl-sn-glycerol 3-phosphate (lysophosphatidic acid or LPA). Third, the enzyme 1-acyl-sn-glycerol-3-phosphate acyltransferase converts LPA into phosphatidic acid (PA or 1,2-diacyl-sn-glycerol 3-phosphate) by esterifying an acyl-group to the sn-2 position of the glycerol backbone. PA is then transferred to the inner mitochondrial membrane to continue cardiolipin synthesis. Fourth, magnesium-dependent phosphatidate cytidylyltransferase catalyzes the conversion of PA into CDP-diacylglycerol. Fifth, CDP-diacylglycerol--glycerol-3-phosphate 3-phosphatidyltransferase synthesizes phosphatidylglycerophosphate (PGP). Sixth, phosphatidylglycerophosphatase and protein-tyrosine phosphatase dephosphorylates PGP to form phosphatidylglycerol (PG). Last, cardiolipin synthase catalyzes the synthesis of cardiolipin by transferring a phosphatidyl group from a second CDP-diacylglycerol to PG. It requires a divalent metal cation cofactor. Newly synthesized cardiolipins undergo remodeling, a process carried out by the enzyme tafazzin. A mutated tafazzin gene disrupts this post-synthetic remodeling and causes Barth syndrome (BTHS), an X-linked human disease (PMID: 16973164). BTHS patients seem to lack acyl specificity and consequently, many potential cardiolipin species can exist (PMID: 16226238).

Proteins:
Phosphatidate cytidylyltransferase 2 (CDS2, O95674); Cardiolipin synthase (CRLS1, Q9UJA2); CDP-diacylglycerol--glycerol-3-phosphate 3-phosphatidyltransferase, mitochondrial (PGS1, Q32NB8); Glycerol-3-phosphate acyltransferase 1, mitochondrial (GPAM, Q9HCL2); Glycerol-3-phosphate dehydrogenase [NAD(+)], cytoplasmic (GPD1, P21695); Phosphatidylglycerophosphatase and protein-tyrosine phosphatase 1 (PTPMT1, Q8WUK0); 1-acyl-sn-glycerol-3-phosphate acyltransferase epsilon (AGPAT5, Q9NUQ2)

Metabolites:
CDP-DG(i-13:0/i-21:0); CDP-DG(i-15:0/i-14:0); CL(i-13:0/i-21:0/i-15:0/i-14:0); Coenzyme A; Cytidine monophosphate; Cytidine triphosphate; Dihydroxyacetone phosphate; Glycerol 3-phosphate; Hydrogen Ion; Isoheneicosanoyl-CoA; Isotridecanoyl-CoA; LPA(i-13:0/0:0); NAD; NADH; PA(i-13:0/i-21:0); PG(i-13:0/i-21:0); PGP(i-13:0/i-21:0); Phosphate; Pyrophosphate; Water

Steps:
1. NADH + Dihydroxyacetone phosphate + Hydrogen Ion => NAD + Glycerol 3-phosphate; catalysed by Glycerol-3-phosphate dehydrogenase [NAD(+)], cytoplasmic (GPD1)
2. Isotridecanoyl-CoA + Glycerol 3-phosphate => Coenzyme A + LPA(i-13:0/0:0); catalysed by Glycerol-3-phosphate acyltransferase 1, mitochondrial (GPAM)
3. LPA(i-13:0/0:0) + Isoheneicosanoyl-CoA => Coenzyme A + PA(i-13:0/i-21:0); catalysed by 1-acyl-sn-glycerol-3-phosphate acyltransferase epsilon (AGPAT5)
4. Cytidine triphosphate + PA(i-13:0/i-21:0) => CDP-DG(i-13:0/i-21:0) + Pyrophosphate; catalysed by Phosphatidate cytidylyltransferase 2 (CDS2); EC 2.7.7.41
5. CDP-DG(i-13:0/i-21:0) + Glycerol 3-phosphate => Cytidine monophosphate + PGP(i-13:0/i-21:0); catalysed by CDP-diacylglycerol--glycerol-3-phosphate 3-phosphatidyltransferase, mitochondrial (PGS1); EC 2.7.8.5
6. PGP(i-13:0/i-21:0) + Water => PG(i-13:0/i-21:0) + Phosphate; catalysed by Phosphatidylglycerophosphatase and protein-tyrosine phosphatase 1 (PTPMT1)
7. PG(i-13:0/i-21:0) + CDP-DG(i-15:0/i-14:0) => Cytidine monophosphate + CL(i-13:0/i-21:0/i-15:0/i-14:0); catalysed by Cardiolipin synthase (CRLS1)

Linked pathways:
Glycolysis via Dihydroxyacetone phosphate

References:
PMID 16678169, PMID 21173190, PMID 22409430, PMID 18238778, PMID 16460752, PMID 24549054, PMID 7772607, PMID 14702039, PMID 17974005